Oxidative Phosphorylation (SMP0422495)

Organism: Bacteroides sp. D22
Category: Metabolite Pathway / Metabolic
Propagated by homology from SMP0000936

Summary:
The process of oxidative phosphorylation involves multiple interactions of ubiquinone with succinic acid, resulting in a fumaric acid and ubiquinol. Ubiquinone interacts with succinic acid through a succinate:quinone oxidoreductase resulting in a fumaric acid an ubiquinol. This enzyme has various cofactors, ferroheme b, 2FE-2S, FAD, and 3Fe-4S iron-sulfur cluster. Then 2 ubiquinol interact with oxygen and 4 hydrogen ion through a cytochrome bd-I terminal oxidase resulting in a 4 hydrogen ion transferred into the periplasmic space, 2 water returned into the cytoplasm and 2 ubiquinone, which stay in the inner membrane. The ubiquinone interacts with succinic acid through a succinate:quinone oxidoreductase resulting in a fumaric acid an ubiquinol. Then 2 ubiquinol interacts with oxygen and 4 hydrogen ion through a cytochrome bd-II terminal oxidase resulting in a 4 hydrogen ion transferred into the periplasmic space, 2 water returned into the cytoplasm and 2 ubiquinone, which stay in the inner membrane. The ubiquinone interacts with succinic acid through a succinate:quinone oxidoreductase resulting in a fumaric acid an ubiquinol. The 2 ubiquinol interact with oxygen and 8 hydrogen ion through a cytochrome bo terminal oxidase resulting in a 8 hydrogen ion transferred into the periplasmic space, 2 water returned into the cytoplasm and 2 ubiquinone, which stays in the inner membrane. The ubiquinone then interacts with 5 hydrogen ion through a NADH dependent ubiquinone oxidoreductase I resulting in NAD, hydrogen ion released into the periplasmic space and an ubiquinol. The ubiquinol is then processed reacting with oxygen, and 4 hydrogen through a ion cytochrome bd-I terminal oxidase resulting in 4 hydrogen ions released into the periplasmic space, 2 water molecules into the cytoplasm and 2 ubiquinones. The ubiquinone then interacts with 5 hydrogen ion through a NADH dependent ubiquinone oxidoreductase I resulting in NAD, hydrogen ion released into the periplasmic space and an ubiquinol. The 2 ubiquinol interact with oxygen and 8 hydrogen ion through a cytochrome bo terminal oxidase resulting in a 8 hydrogen ion transferred into the periplasmic space, 2 water returned into the cytoplasm and 2 ubiquinone, which stays in the inner membrane.